coenzyme A biosynthesis I (prokaryotic) in Neurospora crassa OR74A
Subsystem of iJDZ836_nc12v7 (ModelSEED/ModelSEEDDatabase), a genome-scale metabolic model of Neurospora crassa OR74A. It holds 5 reactions and 5 genes.

reaction | equation | compartment | EC | gene rule | PMID
PANTOTHENATE-KIN-RXN | (R)-pantothenate + ATP -> D-4'-phosphopantothenate + ADP + H+ | cytosol | 2.7.1.33 | NCU03154 | -
P-PANTOCYSLIG-RXN | D-4'-phosphopantothenate + L-cysteine + CTP -> R-4'-phosphopantothenoyl-L-cysteine + diphosphate + CMP + H+ | cytosol | 6.3.2.5 | NCU09090 | -
P-PANTOCYSDECARB-RXN | R-4'-phosphopantothenoyl-L-cysteine + H+ -> 4'-phosphopantetheine + CO2 | cytosol | 4.1.1.36 | NCU04237 | -
PANTEPADENYLYLTRAN-RXN | 4'-phosphopantetheine + ATP + H+ -> dephospho-CoA + diphosphate | cytosol | 2.7.7.3 | NCU06029 | -
DEPHOSPHOCOAKIN-RXN | dephospho-CoA + ATP -> ADP + coenzyme A + H+ | cytosol | 2.7.1.24 | NCU00369 | -

Genes: NCU03154, NCU00369, NCU04237, NCU09090, NCU06029